Pathway: Novobiocin biosynthesis - Acinetobacter sp. TGL-Y2
KEGG pathway acv00401
Organism: Acinetobacter sp. TGL-Y2 (Prokaryotes > Bacteria > other Gammaproteobacteria > Acinetobacter)
Genes are placed on KEGG's reference pathway by orthology. The organism may not use every step.
Class: Metabolism > Biosynthesis of other secondary metabolites

## Reactions
* L-Tyrosine <=> 3-(4-Hydroxyphenyl)pyruvate. L-Tyrosine + 2-Oxoglutarate <=> 3-(4-Hydroxyphenyl)pyruvate + L-Glutamate (R00734, EC 2.6.1.1, 2.6.1.57, 2.6.1.9). Catalysed by aspartate aminotransferase: AMD27_05965; histidinol-phosphate aminotransferase: AMD27_03345; aromatic-amino-acid transaminase: AMD27_08105.
* Prephenate => 3-(4-Hydroxyphenyl)pyruvate. Prephenate + NAD+ <=> 3-(4-Hydroxyphenyl)pyruvate + CO2 + NADH + H+ (R01728, EC 1.3.1.12). Catalysed by cyclohexadieny/prephenate dehydrogenase / 3-phosphoshikimate 1-carboxyvinyltransferase: AMD27_05280.
